Urea cycle and metabolism of amino groups in Acinetobacter baumannii strain 470.3348
Subsystem of iCN718 strain model 470.3348, a genome-scale metabolic model of Acinetobacter baumannii strain 470.3348. It holds 20 reactions and 25 genes.

reaction | equation | compartment | EC | gene rule | PMID
GLU5K: Glutamate 5-kinase | ATP C10H12N5O13P3 + L-Glutamate → ADP C10H12N5O10P2 + L-Glutamate 5-phosphate | cytosol | 2.7.2.11 | ABAYE0962 | -
G5SD: Glutamate-5-semialdehyde dehydrogenase | L-Glutamate 5-phosphate + H+ + NADPH → L-Glutamate 5-semialdehyde + NADP+ + Phosphate | cytosol | 1.2.1.41 | ABAYE3276 | -
G5SADs: L-glutamate 5-semialdehyde dehydratase (spontaneous) | L-Glutamate 5-semialdehyde ⇌ 1-Pyrroline-5-carboxylate + H2O + H+ | cytosol | - | - | -
P5CR: Pyrroline-5-carboxylate reductase | 1-Pyrroline-5-carboxylate + 2 H+ + NADPH ⇌ NADP+ + L-Proline | cytosol | 1.5.1.2 | ABAYE2533 or ABAYE3151 | -
P5CRx: Pyrroline-5-carboxylate reductase(nadh) | 1-Pyrroline-5-carboxylate + 2 H+ + NADH → NAD+ + L-Proline | cytosol | 1.5.1.2, 1.5.99.8 | ABAYE2533 or ABAYE3151 | -
ACGS: N-acetylglutamate synthase | Acetyl-CoA + L-Glutamate → N-Acetyl-L-glutamate + CoA + H+ | cytosol | 2.3.1.1 | ABAYE3105 or ABAYE3839 | -
ACGK: Acetylglutamate kinase | N-Acetyl-L-glutamate + ATP C10H12N5O13P3 → N-Acetyl-L-glutamyl 5-phosphate + ADP C10H12N5O10P2 | cytosol | 2.7.2.8 | ABAYE2927 | -
AGPR: N-acetyl-g-glutamyl-phosphate reductase | N-Acetyl-L-glutamyl 5-phosphate + H+ + NADPH → N-Acetyl-L-glutamate 5-semialdehyde + NADP+ + Phosphate | cytosol | 1.2.1.38 | ABAYE1653 | -
ACOTA: Acetylornithine transaminase | N-Acetyl-L-glutamate 5-semialdehyde + L-Glutamate → N2-Acetyl-L-ornithine + 2-Oxoglutarate | cytosol | 2.6.1.11 | ABAYE1625 | -
ORNTAC: Ornithine transacetylase | N2-Acetyl-L-ornithine + L-Glutamate ⇌ N-Acetyl-L-glutamate + Ornithine | cytosol | 2.3.1.35 | ABAYE3105 | -
OCBT: Ornithine carbamoyltransferase | Carbamoyl phosphate + Ornithine → L-Citrulline + H+ + Phosphate | cytosol | 2.1.3.3 | ABAYE1571 | -
ARGSS: Argininosuccinate synthase | L-Aspartate + ATP C10H12N5O13P3 + L-Citrulline ⇌ AMP C10H12N5O7P + N(omega)-(L-Arginino)succinate + H+ + Diphosphate | cytosol | 6.3.4.5 | ABAYE2641 | -
ARGSL: Argininosuccinate lyase | N(omega)-(L-Arginino)succinate ⇌ L-Arginine + Fumarate | cytosol | 4.3.2.1 | ABAYE3511 | -
NABTNO: N4 AcetylaminobutanalNAD oxidoreductase | H2O + N4 Acetylaminobutanal C6H11NO2 + NAD+ ⇌ 4 Acetamidobutanoate C6H10NO3 + 2 H+ + NADH | cytosol | 1.2.1.3 | ABAYE1028 or ABAYE1460 or ABAYE2333 or ABAYE2837 | -
4ABUTD: 4-Aminobutyraldehyde:NAD+ oxidoreductase | 4-Aminobutanal + H2O + NADP+ ⇌ 4-Aminobutanoate + 2 H+ + NADPH | cytosol | 1.2.1, 1.2.1.3 | ABAYE1028 or ABAYE1460 or ABAYE2333 or ABAYE2837 | -
AABHH: Alpha-Aminobutyryl histidine hydrolase | 4-Aminobutanoate + L-Histidine ⇌ H2O + Homocarnosine | cytosol | 3.4.13.18, 3.4.13.20, 3.4.13.3 | ABAYE1209 | -
MTAN: Methylthioadenosine nucleosidase | 5-Methylthioadenosine + H2O ⇌ 5-Methylthio-D-ribose + Adenine | cytosol | 3.2.2.16, 3.2.2.9 | ABAYE3028 or ABAYE3846 | -
AMID: GUANIDINOBUTANAMIDE-NH3-RXN | 4 Guanidinobutanamide C5H13N4O + H2O ⇌ 4 Guanidinobutanoate C5H11N3O2 + Ammonium | cytosol | 3.5.1.4 | ABAYE1700 or ABAYE2422 | -
UREA: Urease | H2O + 2 H+ + Urea CH4N2O ⇌ CO2 + 2 Ammonium | cytosol | 3.5.1.5 | ABAYE2776 and ABAYE2777 and ABAYE2778 | -
ALPHNH: Allophanate hydrolase | Allophanate C2H3N2O3 + H2O + 3 H+ ⇌ 2 CO2 + 2 Ammonium | cytosol | 3.5.1.54 | ABAYE2439 | -

Genes: ABAYE0962, ABAYE3276, ABAYE2533, ABAYE3151, ABAYE3105, ABAYE3839, ABAYE2927, ABAYE1653, ABAYE1625, ABAYE1571, ABAYE2641, ABAYE3511, ABAYE1028, ABAYE1460, ABAYE2333, ABAYE2837, ABAYE3028, ABAYE3846, ABAYE1209, ABAYE1700, ABAYE2422, ABAYE2776, ABAYE2777, ABAYE2778, ABAYE2439